One subsystem of output_orthofinder_from_ec042 (PaulineGHG/aucomana), a genome-scale metabolic model of an organism or community that the file does not name: 5 reactions and 6 genes.

1. Acetate kinase
   ATP + acetate ⇌ ADP + acetyl phosphate  (cytosol)
   Genes: (c4530) or (c2838)

2. phosphate acetyltransferase
   phosphate + acetyl-CoA ⇌ acetyl phosphate + coenzyme A  (cytosol)
   Genes: c2840

3. acetate CoA-transferase
   butanoyl-CoA + acetate ⇌ butanoate + acetyl-CoA  (cytosol)
   Genes: (c2765) or (c2764)

4. acetate CoA-transferase
   3-hydroxy-5-oxohexanoyl-CoA + acetate → 3-hydroxy-5-oxohexanoate + acetyl-CoA  (cytosol)
   Genes: (c2765) or (c2764)

5. (S)-3-hydroxybutanoyl-CoA dehydrogenase
   (S)-3-hydroxybutanoyl-CoA ⇌ H2O + crotonyl-CoA  (cytosol)
   Genes: c2886

Subsystem: gallate degradation III (anaerobic)